Pathway: Pentose phosphate pathway - Erythrobacter sp. JK5
KEGG pathway eryt00030
Organism: Erythrobacter sp. JK5 (Prokaryotes > Bacteria > Alphaproteobacteria > Erythrobacter)
Projected from a reference pathway through KEGG orthologs, so not all of it need apply to this organism.
Class: Metabolism > Carbohydrate metabolism

Pentose phosphate pathway, non-oxidative phase, fructose-6P => ribose-5P (module M00007, complete in this genome)
Step 1: D-Fructose 6-phosphate + D-Glyceraldehyde 3-phosphate <=> D-Erythrose 4-phosphate + D-Xylulose 5-phosphate (R01067, EC 2.2.1.1). Catalysed by transketolase: tkt (KDC96_05825).
Step 2: D-Erythrose 4-phosphate + D-Fructose 6-phosphate <=> Sedoheptulose 7-phosphate + D-Glyceraldehyde 3-phosphate. Sedoheptulose 7-phosphate + D-Glyceraldehyde 3-phosphate <=> D-Erythrose 4-phosphate + D-Fructose 6-phosphate (R08575, EC 2.2.1.2). Catalysed by transaldolase: fsa (KDC96_02335).
Step 3: Sedoheptulose 7-phosphate + D-Glyceraldehyde 3-phosphate <=> D-Ribose 5-phosphate + D-Xylulose 5-phosphate (R01641, EC 2.2.1.1). Catalysed by transketolase: tkt.
Step 4: D-Xylulose 5-phosphate <=> D-Ribulose 5-phosphate. D-Ribulose 5-phosphate <=> D-Xylulose 5-phosphate (R01529, EC 5.1.3.1). Catalysed by ribulose-phosphate 3-epimerase: KDC96_12410.
Step 5: D-Ribulose 5-phosphate <=> D-Ribose 5-phosphate. D-Ribose 5-phosphate <=> D-Ribulose 5-phosphate (R01056, EC 5.3.1.6). Catalysed by ribose 5-phosphate isomerase B: KDC96_05385.

Entner-Doudoroff pathway, glucose-6P => glyceraldehyde-3P + pyruvate (module M00008, complete in this genome)
Step 1: beta-D-Glucose 6-phosphate => D-Glucono-1,5-lactone 6-phosphate. beta-D-Glucose 6-phosphate + NADP+ <=> D-Glucono-1,5-lactone 6-phosphate + NADPH + H+ (R02736, EC 1.1.1.363, 1.1.1.49). Catalysed by glucose-6-phosphate 1-dehydrogenase: zwf (KDC96_09630).
Step 2: D-Glucono-1,5-lactone 6-phosphate => 6-Phospho-D-gluconate. D-Glucono-1,5-lactone 6-phosphate + H2O <=> 6-Phospho-D-gluconate (R02035, EC 3.1.1.31). Catalysed by 6-phosphogluconolactonase: KDC96_00020.
Step 3: 6-Phospho-D-gluconate => 2-Dehydro-3-deoxy-6-phospho-D-gluconate. 6-Phospho-D-gluconate <=> 2-Dehydro-3-deoxy-6-phospho-D-gluconate + H2O (R02036, EC 4.2.1.12). Catalysed by phosphogluconate dehydratase: edd (KDC96_09635).
Step 4: 2-Dehydro-3-deoxy-6-phospho-D-gluconate <=> D-Glyceraldehyde 3-phosphate + Pyruvate (R05605, EC 4.1.2.14). Catalysed by 2-dehydro-3-deoxyphosphogluconate aldolase / (4S)-4-hydroxy-2-oxoglutarate aldolase: eda (KDC96_00835).

Pentose phosphate pathway (Pentose phosphate cycle) (module M00004, partly present)
Step 1: beta-D-Glucose 6-phosphate => D-Glucono-1,5-lactone 6-phosphate. Reaction R02736 (zwf), as in step 1 of module M00008. Alternatively: beta-D-Glucose 6-phosphate + NAD+ <=> D-Glucono-1,5-lactone 6-phosphate + NADH + H+ (R10907, EC 1.1.1.363). Catalysed by glucose-6-phosphate 1-dehydrogenase: zwf.
Step 2: D-Glucono-1,5-lactone 6-phosphate => 6-Phospho-D-gluconate. Reaction R02035 (KDC96_00020), as in step 2 of module M00008.
Step 3: 6-Phospho-D-gluconate => D-Ribulose 5-phosphate. Reaction R01528 or R10221. No gene is listed for this step.
Step 4: D-Ribulose 5-phosphate <=> D-Xylulose 5-phosphate. Reaction R01529 (KDC96_12410), as in step 4 of module M00007.
Step 5: From the product of step 3: D-Ribulose 5-phosphate <=> D-Ribose 5-phosphate. Reaction R01056 (KDC96_05385), as in step 5 of module M00007.
Step 6: D-Ribose 5-phosphate + D-Xylulose 5-phosphate <=> Sedoheptulose 7-phosphate + D-Glyceraldehyde 3-phosphate. Reaction R01641 (tkt), as in step 3 of module M00007.
Step 7: Sedoheptulose 7-phosphate + D-Glyceraldehyde 3-phosphate <=> D-Erythrose 4-phosphate + D-Fructose 6-phosphate. Reaction R08575 (fsa), as in step 2 of module M00007.
Step 8: D-Erythrose 4-phosphate + D-Xylulose 5-phosphate <=> D-Fructose 6-phosphate + D-Glyceraldehyde 3-phosphate. Reaction R01067 (tkt), as in step 1 of module M00007.
Step 9: D-Fructose 6-phosphate <=> alpha-D-Glucose 6-phosphate. alpha-D-Glucose 6-phosphate <=> D-Fructose 6-phosphate (R13199, EC 5.3.1.9). Catalysed by glucose-6-phosphate isomerase: pgi (KDC96_06210).
Step 10: alpha-D-Glucose 6-phosphate <=> beta-D-Glucose 6-phosphate (R02739, EC 5.3.1.9). Catalysed by glucose-6-phosphate isomerase: pgi.

Further reactions
  D-Fructose 1,6-bisphosphate <=> D-Glyceraldehyde 3-phosphate. D-Fructose 1,6-bisphosphate <=> Glycerone phosphate + D-Glyceraldehyde 3-phosphate (R01068, EC 4.1.2.13). Catalysed by fructose-bisphosphate aldolase, class I: KDC96_05775.
  D-Ribose 5-phosphate <=> 5-Phospho-alpha-D-ribose 1-diphosphate. ATP + D-Ribose 5-phosphate <=> AMP + 5-Phospho-alpha-D-ribose 1-diphosphate (R01049, EC 2.7.6.1). Catalysed by ribose-phosphate pyrophosphokinase: KDC96_14055.
  2-Dehydro-3-deoxy-D-gluconate => 2-Dehydro-3-deoxy-6-phospho-D-gluconate. ATP + 2-Dehydro-3-deoxy-D-gluconate <=> ADP + 2-Dehydro-3-deoxy-6-phospho-D-gluconate (R01541, EC 2.7.1.45). Catalysed by 2-dehydro-3-deoxygluconokinase: KDC96_01630.
  alpha-D-Glucose 6-phosphate <=> beta-D-Fructose 6-phosphate (R02740, EC 5.3.1.9). Catalysed by glucose-6-phosphate isomerase: pgi.

Modules complete in this genome
  PRPP biosynthesis, ribose-5P => PRPP (M00005)
  Pentose phosphate pathway, non-oxidative phase, fructose-6P => ribose-5P (M00007)
  Entner-Doudoroff pathway, glucose-6P => glyceraldehyde-3P + pyruvate (M00008)
